A KEGG organism pathway
Organism: Endozoicomonas sp. GU-1 (Prokaryotes > Bacteria > other Gammaproteobacteria > Endozoicomonas)
Derived from the reference map by orthology, which does not show that the pathway is active here.
Only part of this genome's gene assignments is listed here.

Reaction sequence 1
1) 5-Phospho-alpha-D-ribose 1-diphosphate + L-Glutamine => 5-Phosphoribosylamine. 5-Phosphoribosylamine + Diphosphate + L-Glutamate <=> L-Glutamine + 5-Phospho-alpha-D-ribose 1-diphosphate + H2O (R01072, EC 2.4.2.14). Catalysed by amidophosphoribosyltransferase: purF (O2T12_14730).
2) 5-Phosphoribosylamine => 5'-Phosphoribosylglycinamide. ATP + 5-Phosphoribosylamine + Glycine <=> ADP + Orthophosphate + 5'-Phosphoribosylglycinamide (R04144, EC 6.3.4.13). Catalysed by phosphoribosylamine---glycine ligase: purD (O2T12_07650).
3) 5'-Phosphoribosylglycinamide => 5'-Phosphoribosyl-N-formylglycinamide. 10-Formyltetrahydrofolate + 5'-Phosphoribosylglycinamide <=> Tetrahydrofolate + 5'-Phosphoribosyl-N-formylglycinamide (R04325, EC 2.1.2.2). Catalysed by phosphoribosylglycinamide formyltransferase 1: purN (O2T12_17805).
4) 5'-Phosphoribosyl-N-formylglycinamide => 2-(Formamido)-N1-(5'-phosphoribosyl)acetamidine. ATP + 5'-Phosphoribosyl-N-formylglycinamide + L-Glutamine + H2O <=> ADP + Orthophosphate + 2-(Formamido)-N1-(5'-phosphoribosyl)acetamidine + L-Glutamate (R04463, EC 6.3.5.3). Catalysed by phosphoribosylformylglycinamidine synthase: purL (O2T12_08880).
5) 2-(Formamido)-N1-(5'-phosphoribosyl)acetamidine => Aminoimidazole ribotide. ATP + 2-(Formamido)-N1-(5'-phosphoribosyl)acetamidine <=> ADP + Orthophosphate + Aminoimidazole ribotide (R04208, EC 6.3.3.1). Catalysed by phosphoribosylformylglycinamidine cyclo-ligase: purM (O2T12_17800).
6) Aminoimidazole ribotide => 5-Carboxyamino-1-(5-phospho-D-ribosyl)imidazole. ATP + Aminoimidazole ribotide + HCO3- <=> ADP + Orthophosphate + 5-Carboxyamino-1-(5-phospho-D-ribosyl)imidazole (R07404, EC 6.3.4.18). Catalysed by 5-(carboxyamino)imidazole ribonucleotide synthase: O2T12_11395.
7) 5-Carboxyamino-1-(5-phospho-D-ribosyl)imidazole <=> 1-(5-Phospho-D-ribosyl)-5-amino-4-imidazolecarboxylate (R07405, EC 5.4.99.18). Catalysed by 5-(carboxyamino)imidazole ribonucleotide mutase: purE (O2T12_11390).
8) 1-(5-Phospho-D-ribosyl)-5-amino-4-imidazolecarboxylate <=> 1-(5'-Phosphoribosyl)-5-amino-4-(N-succinocarboxamide)-imidazole. ATP + 1-(5-Phospho-D-ribosyl)-5-amino-4-imidazolecarboxylate + L-Aspartate <=> ADP + Orthophosphate + 1-(5'-Phosphoribosyl)-5-amino-4-(N-succinocarboxamide)-imidazole (R04591, EC 6.3.2.6). Catalysed by phosphoribosylaminoimidazole-succinocarboxamide synthase: O2T12_17535.
9) 1-(5'-Phosphoribosyl)-5-amino-4-(N-succinocarboxamide)-imidazole <=> 1-(5'-Phosphoribosyl)-5-amino-4-imidazolecarboxamide. 1-(5'-Phosphoribosyl)-5-amino-4-(N-succinocarboxamide)-imidazole <=> Fumarate + 1-(5'-Phosphoribosyl)-5-amino-4-imidazolecarboxamide (R04559, EC 4.3.2.2). Catalysed by adenylosuccinate lyase: purB (O2T12_13865).
10) 1-(5'-Phosphoribosyl)-5-amino-4-imidazolecarboxamide => 1-(5'-Phosphoribosyl)-5-formamido-4-imidazolecarboxamide. 10-Formyltetrahydrofolate + 1-(5'-Phosphoribosyl)-5-amino-4-imidazolecarboxamide <=> Tetrahydrofolate + 1-(5'-Phosphoribosyl)-5-formamido-4-imidazolecarboxamide (R04560, EC 2.1.2.3). Catalysed by phosphoribosylaminoimidazolecarboxamide formyltransferase / IMP cyclohydrolase: purH (O2T12_07655).
11) 1-(5'-Phosphoribosyl)-5-formamido-4-imidazolecarboxamide <=> IMP. IMP + H2O <=> 1-(5'-Phosphoribosyl)-5-formamido-4-imidazolecarboxamide (R01127, EC 3.5.4.10). Catalysed by phosphoribosylaminoimidazolecarboxamide formyltransferase / IMP cyclohydrolase: purH.

Reaction sequence 2 (genes listed for only part of it)
1) AMP => IMP. Reaction R00181.
2) IMP => Inosine. IMP + H2O <=> Inosine + Orthophosphate (R01126, EC 3.1.3.5). Catalysed by 5'/3'-nucleotidase: surE (O2T12_15195); 5'-nucleotidase / UDP-sugar diphosphatase: O2T12_01355, ushA (O2T12_06240).
3) From the substrate of step 1: AMP => Adenosine. AMP + H2O <=> Adenosine + Orthophosphate (R00183, EC 3.1.3.5). Catalysed by 5'/3'-nucleotidase: surE; 5'-nucleotidase / UDP-sugar diphosphatase: O2T12_01355, ushA.
4) Adenosine => Inosine. Adenosine + H2O <=> Inosine + Ammonia (R01560, EC 3.5.4.4). Catalysed by adenosine deaminase: add (O2T12_02780); purine-nucleoside/S-methyl-5'-thioadenosine phosphorylase / adenosine deaminase: pgeF (O2T12_17990).
5) Inosine <=> Hypoxanthine. Inosine + Orthophosphate <=> Hypoxanthine + alpha-D-Ribose 1-phosphate (R01863, EC 2.4.2.1). Catalysed by purine-nucleoside phosphorylase: deoD (O2T12_01335); purine-nucleoside/S-methyl-5'-thioadenosine phosphorylase / adenosine deaminase: pgeF.
6) Hypoxanthine => Xanthine. Hypoxanthine + NAD+ + H2O <=> Xanthine + NADH + H+ (R01768, EC 1.17.1.4). Catalysed by xanthine dehydrogenase small subunit: xdhA (O2T12_02290); xanthine dehydrogenase large subunit: xdhB (O2T12_02285).
7) Xanthine => Urate. Xanthine + NAD+ + H2O <=> Urate + NADH + H+ (R02103, EC 1.17.1.4). Catalysed by xanthine dehydrogenase small subunit: xdhA; xanthine dehydrogenase large subunit: xdhB.

Reaction sequence 3
1) IMP => Xanthosine 5'-phosphate. IMP + NAD+ + H2O <=> Xanthosine 5'-phosphate + NADH + H+ (R01130, EC 1.1.1.205). Catalysed by IMP dehydrogenase: guaB (O2T12_10885).
2) Xanthosine 5'-phosphate => GMP. ATP + Xanthosine 5'-phosphate + Ammonia <=> AMP + Diphosphate + GMP (R01230, EC 6.3.5.2). Catalysed by GMP synthase (glutamine-hydrolysing): guaA (O2T12_10890). Alternatively: ATP + Xanthosine 5'-phosphate + L-Glutamine + H2O <=> AMP + Diphosphate + GMP + L-Glutamate (R01231, EC 6.3.5.2). Catalysed by GMP synthase (glutamine-hydrolysing): guaA.
3) GMP <=> GDP. ATP + GMP <=> ADP + GDP (R00332, EC 2.7.4.8). Catalysed by guanylate kinase: gmk (O2T12_00190).
4) GDP <=> GTP. ATP + GDP <=> ADP + GTP (R00330, EC 2.7.4.6). Catalysed by nucleoside-diphosphate kinase: ndk (O2T12_10830).

Reaction sequence 4
1) IMP => N6-(1,2-Dicarboxyethyl)-AMP. GTP + IMP + L-Aspartate <=> GDP + Orthophosphate + N6-(1,2-Dicarboxyethyl)-AMP (R01135, EC 6.3.4.4). Catalysed by adenylosuccinate synthase: O2T12_22295.
2) N6-(1,2-Dicarboxyethyl)-AMP => AMP. N6-(1,2-Dicarboxyethyl)-AMP <=> Fumarate + AMP (R01083, EC 4.3.2.2). Catalysed by adenylosuccinate lyase: purB.
3) AMP <=> ADP. ATP + AMP <=> 2 ADP (R00127, EC 2.7.4.3). Catalysed by adenylate kinase: adk (O2T12_20410).
4) ADP <=> ATP. ATP + NDP <=> ADP + Nucleoside triphosphate (R00331, EC 2.7.4.6). Catalysed by nucleoside-diphosphate kinase: ndk.

Reaction sequence 5
1) ADP => dADP. dADP + Thioredoxin disulfide + H2O <=> Thioredoxin + ADP (R02017, EC 1.17.4.1). Catalysed by ribonucleoside-diphosphate reductase alpha chain: nrdA (O2T12_21395); ribonucleoside-diphosphate reductase beta chain: nrdB (O2T12_21400).
2) dADP <=> dATP. ATP + dADP <=> ADP + dATP (R01137, EC 2.7.4.6). Catalysed by nucleoside-diphosphate kinase: ndk.
3) New starting compound: GDP => dGDP. dGDP + Thioredoxin disulfide + H2O <=> GDP + Thioredoxin (R02019, EC 1.17.4.1). Catalysed by ribonucleoside-diphosphate reductase alpha chain: nrdA; ribonucleoside-diphosphate reductase beta chain: nrdB.
4) dGDP <=> dGTP. ATP + dGDP <=> ADP + dGTP (R01857, EC 2.7.4.6). Catalysed by nucleoside-diphosphate kinase: ndk.
5) New starting compound: CDP => dCDP. dCDP + Thioredoxin disulfide + H2O <=> Thioredoxin + CDP (R02024, EC 1.17.4.1). Catalysed by ribonucleoside-diphosphate reductase alpha chain: nrdA; ribonucleoside-diphosphate reductase beta chain: nrdB.
6) dCDP => dCTP. ATP + dCDP <=> ADP + dCTP (R02326, EC 2.7.4.6). Catalysed by nucleoside-diphosphate kinase: ndk.
7) New starting compound: UDP => dUDP. dUDP + Thioredoxin disulfide + H2O <=> Thioredoxin + UDP (R02018, EC 1.17.4.1). Catalysed by ribonucleoside-diphosphate reductase alpha chain: nrdA; ribonucleoside-diphosphate reductase beta chain: nrdB.
8) dUDP => dUTP. ATP + dUDP <=> ADP + dUTP (R02331, EC 2.7.4.6). Catalysed by nucleoside-diphosphate kinase: ndk.

Reaction sequence 6
1) GMP => Guanosine. GMP + H2O <=> Guanosine + Orthophosphate (R01227, EC 3.1.3.5). Catalysed by 5'/3'-nucleotidase: surE; 5'-nucleotidase / UDP-sugar diphosphatase: O2T12_01355, ushA.
2) Guanosine <=> Guanine. Guanosine + Orthophosphate <=> Guanine + alpha-D-Ribose 1-phosphate (R02147, EC 2.4.2.1). Catalysed by purine-nucleoside phosphorylase: deoD; purine-nucleoside/S-methyl-5'-thioadenosine phosphorylase / adenosine deaminase: pgeF.
3) Guanine => Xanthine. Guanine + H2O <=> Xanthine + Ammonia (R01676, EC 3.5.4.3). Catalysed by guanine deaminase: guaD (O2T12_22890).
4) Xanthine => Urate. Reaction R02103 (xdhA, xdhB), as in step 7 of reaction sequence 2.

Reaction sequence 7 (genes listed for only part of it)
1) Xanthine => Urate. Reaction R02103 (xdhA, xdhB), as in step 7 of reaction sequence 2.
2) Urate => 5-Hydroxyisourate. Reaction R02106 or R09514.
3) 5-Hydroxyisourate => 5-Hydroxy-2-oxo-4-ureido-2,5-dihydro-1H-imidazole-5-carboxylate. 5-Hydroxyisourate + H2O <=> 5-Hydroxy-2-oxo-4-ureido-2,5-dihydro-1H-imidazole-5-carboxylate (R06601, EC 3.5.2.17). Catalysed by 5-hydroxyisourate hydrolase: uraH (O2T12_22900).
4) 5-Hydroxy-2-oxo-4-ureido-2,5-dihydro-1H-imidazole-5-carboxylate => (S)-Allantoin. 5-Hydroxy-2-oxo-4-ureido-2,5-dihydro-1H-imidazole-5-carboxylate <=> (S)-Allantoin + CO2 (R06604, EC 4.1.1.97). Catalysed by 2-oxo-4-hydroxy-4-carboxy-5-ureidoimidazoline decarboxylase: uraD (O2T12_22905).
5) (S)-Allantoin <=> Allantoate. (S)-Allantoin + H2O <=> Allantoate (R02425, EC 3.5.2.5). Catalysed by allantoinase: puuE (O2T12_22915).
6) Allantoate <=> Urea. Allantoate + H2O <=> (S)-Ureidoglycolate + Urea (R02422, EC 3.5.3.4). Catalysed by allantoicase: alc (O2T12_22910).

Further reactions
D-Ribose 5-phosphate => 5-Phospho-alpha-D-ribose 1-diphosphate. ATP + D-Ribose 5-phosphate <=> AMP + 5-Phospho-alpha-D-ribose 1-diphosphate (R01049, EC 2.7.6.1). Catalysed by ribose-phosphate pyrophosphokinase: O2T12_08075.
1-(5'-Phosphoribosyl)-5-amino-4-imidazolecarboxamide <=> 5-Amino-4-imidazolecarboxyamide. 1-(5'-Phosphoribosyl)-5-amino-4-imidazolecarboxamide + Diphosphate <=> 5-Amino-4-imidazolecarboxyamide + 5-Phospho-alpha-D-ribose 1-diphosphate (R04378, EC 2.4.2.7). Catalysed by adenine phosphoribosyltransferase: O2T12_18395.
AMP => Adenine. AMP + H2O <=> Adenine + D-Ribose 5-phosphate (R00182, EC 3.2.2.4). Catalysed by pyrimidine/purine-5'-nucleotide nucleosidase: ppnN (O2T12_14675).
Hypoxanthine => IMP. IMP + Diphosphate <=> Hypoxanthine + 5-Phospho-alpha-D-ribose 1-diphosphate (R01132, EC 2.4.2.8). Catalysed by hypoxanthine phosphoribosyltransferase: O2T12_08190.
Adenine <=> Deoxyadenosine. Deoxyadenosine + Orthophosphate <=> Adenine + 2-Deoxy-D-ribose 1-phosphate (R02557, EC 2.4.2.1). Catalysed by purine-nucleoside phosphorylase: deoD.
dAMP <=> dADP. ATP + dAMP <=> ADP + dADP (R01547, EC 2.7.4.3). Catalysed by adenylate kinase: adk.
dAMP <=> Deoxyadenosine. dAMP + H2O <=> Deoxyadenosine + Orthophosphate (R02088, EC 3.1.3.5). Catalysed by 5'/3'-nucleotidase: surE; 5'-nucleotidase / UDP-sugar diphosphatase: O2T12_01355, ushA.
Deoxyadenosine => Deoxyinosine. Deoxyadenosine + H2O <=> Deoxyinosine + Ammonia (R02556, EC 3.5.4.4). Catalysed by adenosine deaminase: add.
Deoxyinosine <=> Hypoxanthine. Deoxyinosine + Orthophosphate <=> Hypoxanthine + 2-Deoxy-D-ribose 1-phosphate (R02748, EC 2.4.2.1). Catalysed by purine-nucleoside phosphorylase: deoD.
AMP <=> Adenine. AMP + Diphosphate <=> Adenine + 5-Phospho-alpha-D-ribose 1-diphosphate (R00190, EC 2.4.2.7). Catalysed by adenine phosphoribosyltransferase: O2T12_18395.
Inosine <=> IMP. ATP + Inosine <=> ADP + IMP (R01131, EC 2.7.1.73). Catalysed by inosine kinase: O2T12_14230.
Adenosine <=> Adenine. Adenosine + Orthophosphate <=> Adenine + alpha-D-Ribose 1-phosphate (R01561, EC 2.4.2.1). Catalysed by purine-nucleoside phosphorylase: deoD; purine-nucleoside/S-methyl-5'-thioadenosine phosphorylase / adenosine deaminase: pgeF.
Xanthine => Xanthosine 5'-phosphate. Xanthosine 5'-phosphate + Diphosphate <=> Xanthine + 5-Phospho-alpha-D-ribose 1-diphosphate (R02142, EC 2.4.2.8). Catalysed by hypoxanthine phosphoribosyltransferase: O2T12_08190.
Xanthosine 5'-phosphate => Xanthosine. Xanthosine 5'-phosphate + H2O <=> Xanthosine + Orthophosphate (R02719, EC 3.1.3.5). Catalysed by 5'/3'-nucleotidase: surE; 5'-nucleotidase / UDP-sugar diphosphatase: O2T12_01355, ushA.
Xanthosine <=> Xanthine. Xanthosine + Orthophosphate <=> Xanthine + alpha-D-Ribose 1-phosphate (R02297, EC 2.4.2.1). Catalysed by purine-nucleoside phosphorylase: deoD.
(S)-Ureidoglycolate <=> Urea + Glyoxylate. (S)-Ureidoglycolate <=> Glyoxylate + Urea (R00776, EC 4.3.2.3). Catalysed by ureidoglycolate lyase: O2T12_22895.
Urea => HCO3- + Ammonia. Urea + 2 H2O <=> HCO3- + 2 Ammonia (R13420, EC 3.5.1.5). Catalysed by urease subunit alpha: ureC (O2T12_01845); urease subunit beta: O2T12_01850; urease subunit gamma: O2T12_01855.
Carbamoyl phosphate => HCO3- + Ammonia. ATP + Ammonia + HCO3- <=> ADP + Carbamoyl phosphate + H2O (R00150, EC 2.7.2.2). Catalysed by carbamate kinase: O2T12_23445, arcC (O2T12_23895).
P1,P4-Bis(5'-adenosyl)tetraphosphate => ADP. P1,P4-Bis(5'-adenosyl)tetraphosphate + H2O <=> 2 ADP (R00125, EC 3.6.1.41). Catalysed by bis(5'-nucleosyl)-tetraphosphatase (symmetrical): O2T12_06255.
ATP => AMP. ATP + H2O <=> AMP + Diphosphate (R00087, EC 3.6.1.9). Catalysed by nucleoside triphosphate diphosphatase: mazG (O2T12_11215).
3',5'-Cyclic AMP => AMP. 3',5'-Cyclic AMP + H2O <=> AMP (R00191, EC 3.1.4.53). Catalysed by 3',5'-cyclic-AMP phosphodiesterase: cpdA (O2T12_19030).
ATP => dATP. ATP + Formate <=> dATP + CO2 + H2O (R11634, EC 1.1.98.6). Catalysed by ribonucleoside-triphosphate reductase (formate): nrdD (O2T12_06945).
GMP => IMP. IMP + Ammonia + NADP+ <=> GMP + NADPH + H+ (R01134, EC 1.7.1.7). Catalysed by GMP reductase: O2T12_16445.
GMP <=> Guanosine. ATP + Guanosine <=> ADP + GMP (R01228, EC 2.7.1.73). Catalysed by inosine kinase: O2T12_14230.
Guanine => GMP. GMP + Diphosphate <=> Guanine + 5-Phospho-alpha-D-ribose 1-diphosphate (R01229, EC 2.4.2.8). Catalysed by hypoxanthine phosphoribosyltransferase: O2T12_08190.
dGTP => dGMP. dGTP + H2O <=> dGMP + Diphosphate (R01855, EC 3.6.1.-). Catalysed by XTP/dITP diphosphohydrolase: rdgB (O2T12_23220).
dGMP <=> Deoxyguanosine. dGMP + H2O <=> Deoxyguanosine + Orthophosphate (R01968, EC 3.1.3.5). Catalysed by 5'/3'-nucleotidase: surE; 5'-nucleotidase / UDP-sugar diphosphatase: O2T12_01355, ushA.
dGMP <=> dGDP. ATP + dGMP <=> ADP + dGDP (R02090, EC 2.7.4.8). Catalysed by guanylate kinase: gmk.
N6-Succino-2-amino-2'-deoxyadenylate => dZMP. N6-Succino-2-amino-2'-deoxyadenylate <=> dZMP + Fumarate (R12851, EC 4.3.2.2). Catalysed by adenylosuccinate lyase: purB.
dZMP => dZDP. dZMP + ATP <=> dZDP + ADP (R12852, EC 2.7.4.8). Catalysed by guanylate kinase: gmk.
dZDP => dZTP. dZDP + ATP <=> dZTP + ADP (R12853, EC 2.7.4.6). Catalysed by nucleoside-diphosphate kinase: ndk.
Deoxyguanosine <=> Guanine. Deoxyguanosine + Orthophosphate <=> Guanine + 2-Deoxy-D-ribose 1-phosphate (R01969, EC 2.4.2.1). Catalysed by purine-nucleoside phosphorylase: deoD.
dGTP => Deoxyguanosine. dGTP + H2O <=> Deoxyguanosine + Triphosphate (R01856, EC 3.1.5.1). Catalysed by dGTPase: dgt (O2T12_09010).
GTP => GMP. GTP + H2O <=> GMP + Diphosphate (R00426, EC 3.6.1.9). Catalysed by nucleoside triphosphate diphosphatase: mazG.
GTP => Guanosine 3'-diphosphate 5'-triphosphate. ATP + GTP <=> AMP + Guanosine 3'-diphosphate 5'-triphosphate (R00429, EC 2.7.6.5). Catalysed by GTP pyrophosphokinase: relA (O2T12_11210); GTP diphosphokinase / guanosine-3',5'-bis(diphosphate) 3'-diphosphatase: spoT (O2T12_00170).
Guanosine 3'-diphosphate 5'-triphosphate <=> Guanosine 3',5'-bis(diphosphate). Guanosine 3'-diphosphate 5'-triphosphate + H2O <=> Guanosine 3',5'-bis(diphosphate) + Orthophosphate (R03409, EC 3.6.1.11, 3.6.1.40). Catalysed by exopolyphosphatase / guanosine-5'-triphosphate,3'-diphosphate pyrophosphatase: O2T12_00425.
Guanosine 3',5'-bis(diphosphate) <=> GDP. Guanosine 3',5'-bis(diphosphate) + H2O <=> GDP + Diphosphate (R00336, EC 3.1.7.2). Catalysed by GTP diphosphokinase / guanosine-3',5'-bis(diphosphate) 3'-diphosphatase: spoT.
GTP => dGTP. GTP + Formate <=> dGTP + CO2 + H2O (R11633, EC 1.1.98.6). Catalysed by ribonucleoside-triphosphate reductase (formate): nrdD.
IDP <=> ITP. ATP + IDP <=> ADP + ITP (R00722, EC 2.7.4.6). Catalysed by nucleoside-diphosphate kinase: ndk.
ITP => IMP. ITP + H2O <=> IMP + Diphosphate (R00720, EC 3.6.1.66). Catalysed by XTP/dITP diphosphohydrolase: rdgB; nucleoside triphosphate diphosphatase: mazG.
ADP-ribose => D-Ribose 5-phosphate. ADP-ribose + H2O <=> AMP + D-Ribose 5-phosphate (R01054, EC 3.6.1.13, 3.6.1.-). Catalysed by ADP-ribose diphosphatase: O2T12_00300; ADP compounds hydrolase: nudE (O2T12_02235).
alpha-D-Ribose 1-phosphate <=> D-Ribose 5-phosphate (R01057, EC 5.4.2.2). Catalysed by phosphoglucomutase: pgm (O2T12_19300).
XTP => Xanthosine 5'-phosphate. XTP + H2O <=> Xanthosine 5'-phosphate + Diphosphate (R02720, EC 3.6.1.66). Catalysed by XTP/dITP diphosphohydrolase: rdgB.
dIDP <=> dITP. ATP + dIDP <=> ADP + dITP (R03530, EC 2.7.4.6). Catalysed by nucleoside-diphosphate kinase: ndk.
dITP => 2'-Deoxyinosine 5'-phosphate. dITP + H2O <=> 2'-Deoxyinosine 5'-phosphate + Diphosphate (R03531, EC 3.6.1.66). Catalysed by XTP/dITP diphosphohydrolase: rdgB.
2',3'-Cyclic AMP => 3'-AMP. 2',3'-Cyclic AMP + H2O <=> 3'-AMP (R03537, EC 3.1.4.16). Catalysed by 2',3'-cyclic-nucleotide 2'-phosphodiesterase / 3'-nucleotidase: O2T12_10480.
3'-AMP => Adenosine. 3'-AMP + H2O <=> Adenosine + Orthophosphate (R01562, EC 3.1.3.6). Catalysed by 2',3'-cyclic-nucleotide 2'-phosphodiesterase / 3'-nucleotidase: O2T12_10480; 5'/3'-nucleotidase: surE.
2',3'-Cyclic GMP => Guanosine 3'-phosphate. 2',3'-Cyclic GMP + H2O <=> Guanosine 3'-phosphate (R05135, EC 3.1.4.16). Catalysed by 2',3'-cyclic-nucleotide 2'-phosphodiesterase / 3'-nucleotidase: O2T12_10480.
Guanosine 3'-phosphate => Guanosine. Guanosine 3'-phosphate + H2O <=> Guanosine + Orthophosphate (R02148, EC 3.1.3.6). Catalysed by 2',3'-cyclic-nucleotide 2'-phosphodiesterase / 3'-nucleotidase: O2T12_10480; 5'/3'-nucleotidase: surE.
Sulfate => Adenylyl sulfate. ATP + Sulfate <=> Diphosphate + Adenylyl sulfate (R00529, EC 2.7.7.4). Catalysed by bifunctional enzyme CysN/CysC: cysN (O2T12_21525); sulfate adenylyltransferase subunit 2: cysD (O2T12_21530).
Adenylyl sulfate => 3'-Phosphoadenylyl sulfate. ATP + Adenylyl sulfate <=> ADP + 3'-Phosphoadenylyl sulfate (R00509, EC 2.7.1.25). Catalysed by bifunctional enzyme CysN/CysC: cysN.

This pathway is Purine metabolism - Endozoicomonas sp. GU-1.
KEGG pathway eng00230
Class: Metabolism > Nucleotide metabolism

Modules complete in this genome
De novo purine biosynthesis, PRPP + glutamine => IMP (M00048)
Adenine ribonucleotide biosynthesis, IMP => ADP,ATP (M00049)
Guanine ribonucleotide biosynthesis, IMP => GDP,GTP (M00050)
Deoxyribonucleotide biosynthesis, ADP/GDP/CDP/UDP => dATP/dGTP/dCTP/dUTP (M00053)
PRPP biosynthesis, ribose-5P => PRPP (M00005)
Guanine ribonucleotide degradation, GMP => Urate (M00959)
Adenine ribonucleotide degradation, AMP => Urate (M00958)
